Nitrogen metabolism in Legionella pneumophila subsp. pneumophila (strain Philadelphia 1 / ATCC 33152 / DSM 7513)
Subsystem of Path2Models BMID000000140877, a genome-scale metabolic model of Legionella pneumophila subsp. pneumophila (strain Philadelphia 1 / ATCC 33152 / DSM 7513). It holds 13 reactions and 13 genes.
The model assigns no subsystems; reactions are grouped by the KEGG pathway of their KEGG reaction, so a group may be only a fragment of its pathway. Arrows are two-way because the pipeline did not curate directions.

reaction | equation | compartment | EC | gene rule | PMID
MNXR32767_i: L-Glutamate:ammonia ligase (ADP-forming) | H(+) + L-glutamine zwitterion + ADP + phosphate <-> NH4(+) + ATP + L-glutamate | intracellular | 6.3.1.2 | lpg1364 or lpg2252 or lpg0241 | -
MNXR32818_i: L-glutamate:NAD+ oxidoreductase (deaminating) | H2O + NAD(+) + L-glutamate <-> H(+) + NADH(2-) + NH4(+) + 2-oxoglutarate | intracellular | 1.4.1.2, 1.4.1.3, 1.4.1.4 | lpg0245 or lpg1581 or lpg0070 | -
MNXR31608_i: L-glutamate:NAD+ oxidoreductase (transaminating) | H(+) + NADH(2-) + 2-oxoglutarate + L-glutamine zwitterion <-> NAD(+) + 2 L-glutamate | intracellular | 1.4.1.14 | lpg0070 or lpg0245 or lpg1581 or lpg2949 | -
MNXR31609_i: L-Glutamate:NADP+ oxidoreductase (transaminating) | H(+) + 2-oxoglutarate + L-glutamine zwitterion + NADPH <-> NADP(+) + 2 L-glutamate | intracellular | 1.4.1.13 | lpg0070 or lpg0245 or lpg1581 or lpg2949 | -
MNXR33333_i: L-Glutamate:NADP+ oxidoreductase (deaminating) | H2O + NADP(+) + L-glutamate <-> H(+) + NH4(+) + 2-oxoglutarate + NADPH | intracellular | 1.4.1.13, 1.4.1.2, 1.4.1.3, 1.4.1.4 | lpg0070 or lpg0245 or lpg1581 | -
MNXR14622_i: Nitrile aminohydrolase | 2 H2O + a nitrile <-> NH4(+) + fatty acid anion | intracellular | 3.5.5.1, 3.5.5.2, 3.5.5.5, 3.5.5.7 | lpg0950 | -
MNXR19023_i: R09809 | H2O + dinitrogen oxide <-> NH4(+) + nitric oxide | intracellular | 1.7.1.14 | lpg2236 | -
MNXR14561_i: nitrous-oxide:ferricytochrome-c oxidoreductase | H2O + 2 ferricytochrome c + dinitrogen oxide <-> 2 H(+) + 2 nitric oxide + 2 ferrocytochrome c | intracellular | 1.7.2.5 | lpg2236 | -
MNXR3817_i: nitrous-oxide:NAD+ oxidoreductase | H2O + dinitrogen oxide + NAD(+) <-> H(+) + NADH(2-) + 2 nitric oxide | intracellular | 1.7.1.14, 1.7.2.5, 1.7.99.7 | lpg2236 | -
MNXR9366_i: nitrous-oxide:NADP+ oxidoreductase | H2O + NADP(+) + dinitrogen oxide <-> H(+) + 2 nitric oxide + NADPH | intracellular | 1.7.1.14, 1.7.2.5 | lpg2236 | -
MNXR19022_i: R09808 | dinitrogen oxide + dinitrogen <-> hydrogen azide + nitric oxide | intracellular | 1.7.1.14 | lpg2236 | -
MNXR59104_i: ethylnitronate:oxygen 2-oxidoreductase (nitrite-forming) | H(+) + nitrite + H2O + flavin mononucleotide + acetaldehyde <-> FMNH2 + nitroethane + dioxygen | intracellular | 1.13.12.16 | lpg1134 | -
MNXR2856_i: carbonate hydro-lyase (carbon-dioxide-forming) | H(+) + bicarbonate <-> CO(2) + H2O | intracellular | 1.6.5.4, 4.2.1.1 | lpg0697 or lpg2194 or lpg2500 | -